Lysine biosynthesis in an organism or community that the file does not name
Subsystem of GCF_020709245.1 (pascalaldo/bigg_models_data), a genome-scale metabolic model of an organism or community that the file does not name. It holds 4 reactions and 3 genes.
The model file names no subsystems; reactions are grouped by the subsystem or pathway that their identifiers have in BiGG, VMH, KEGG or MetaCyc, so a group may be only a fragment of its pathway.

1. Dihydrodipicolinate reductase (NADH) reversible (DHDPRx_r), EC 1.3.1.26
   2,3-Dihydrodipicolinate + H+ + NADH → NAD+ + 2,3,4,5-Tetrahydrodipicolinate  (cytosol)
   Genes: CLOINNGCF_020709245_01110

2. L-2,3,4,5-tetrahydrodipicolinate N2-acetyltransferase (THPAT), EC 2.3.1.-, 2.3.1.89
   Acetyl-CoA + H2O + 2,3,4,5-Tetrahydrodipicolinate ⇌ CoA + N-Acetyl-L-2-amino-6-oxopimelate  (cytosol)
   Genes: CLOINNGCF_020709245_01105

3. E N-acetyl-L,L-diaminopimelate aminotransferase (ADAPAT), EC 2.6.1.-
   L-Glutamate + N-Acetyl-L-2-amino-6-oxopimelate ⇌ 2-Oxoglutarate + N6-Acetyl-LL-2,6-diaminoheptanedioate  (cytosol)

4. N-acetyl-L,L-diaminopimelate deacetylase (DAPDA), EC 3.5.1.47
   H2O + N6-Acetyl-LL-2,6-diaminoheptanedioate ⇌ LL-2,6-Diaminoheptanedioate + Acetate  (cytosol)
   Genes: CLOINNGCF_020709245_01135

Genes: CLOINNGCF_020709245_01135, CLOINNGCF_020709245_01110, CLOINNGCF_020709245_01105